One subsystem of Path2Models BMID000000142316, a genome-scale metabolic model of Candidatus Methanomethylophilus alvus Mx1201: 12 reactions and 7 genes.
The model assigns no subsystems; reactions are grouped by the KEGG pathway of their KEGG reaction, so a group may be only a fragment of its pathway. Arrows are two-way because the pipeline did not curate directions.

1. L-aspartate:NADP+ oxidoreductase (deaminating), EC 1.4.1.21
   H(+) + H(+) + Iminoaspartate + NADPH <-> L-aspartate(1-) + NADP(+)  (intracellular)
   Genes: nadX

2. L-aspartate:NAD+ oxidoreductase (deaminating), EC 1.4.1.21
   H(+) + H(+) + NADH(2-) + Iminoaspartate <-> L-aspartate(1-) + NAD(+)  (intracellular)
   Genes: nadX

3. L-aspartate:oxygen oxidoreductase, EC 1.4.3.16
   H(+) + hydrogen peroxide + Iminoaspartate <-> dioxygen + L-aspartate(1-)  (intracellular)
   Genes: nadX

4. deamido-NAD+:ammonia ligase (AMP-forming), EC 6.3.1.5, 6.3.5.1
   H(+) + diphosphate(3-) + AMP + NAD(+) <-> NH4(+) + ATP + deamido-NAD(2-)  (intracellular)
   Genes: MMALV_RS06260

5. ATP:nicotinamide-nucleotide adenylyltransferase, EC 2.7.7.1, 2.7.7.18
   H(+) + nicotinate beta-D-ribonucleotide + ATP <-> diphosphate(3-) + deamido-NAD(2-)  (intracellular)
   Genes: MMALV_RS02815

6. Deamido-NAD+:L-glutamine amido-ligase (AMP-forming), EC 6.3.1.5, 6.3.5.1
   H2O + ATP + deamido-NAD(2-) + L-glutamine zwitterion <-> H(+) + diphosphate(3-) + AMP + NAD(+) + L-glutamate  (intracellular)
   Genes: MMALV_RS06260

7. ATP:nicotinamide-nucleotide adenylyltransferase, EC 2.7.7.1, 2.7.7.18
   H(+) + ATP + beta-nicotinamide D-ribonucleotide <-> diphosphate(3-) + NAD(+)  (intracellular)
   Genes: MMALV_RS02815

8. ATP:NAD+ 2'-phosphotransferase, EC 2.7.1.23
   H(+) + NADP(+) + ADP <-> ATP + NAD(+)  (intracellular)
   Genes: MMALV_RS07555

9. NADPH:NAD+ oxidoreductase, EC 1.6.1.1, 1.6.1.2
   NADPH + NAD(+) <-> NADH(2-) + NADP(+)  (intracellular)
   Genes: MMALV_RS07555

10. Nicotinate-nucleotide:pyrophosphate phosphoribosyltransferase (carboxylating), EC 2.4.2.19
   2 H(+) + 5-phosphoribosyl diphosphate + quinolinate(2-) <-> diphosphate(3-) + CO(2) + nicotinate beta-D-ribonucleotide  (intracellular)
   Genes: nadC

11. Nicotinate D-ribonucleotide:diphosphate phosphoribosyltransferase, EC 2.4.2.11
   H(+) + nicotinate + 5-phosphoribosyl diphosphate <-> diphosphate(3-) + nicotinate beta-D-ribonucleotide  (intracellular)
   Genes: MMALV_RS06560

12. glycerone phosphate:iminosuccinate alkyltransferase (cyclizing), EC 2.5.1.72
   Iminoaspartate + glycerone phosphate <-> 2 H2O + quinolinate(2-) + phosphate  (intracellular)
   Genes: nadA

Genes: nadX, nadA, nadC, MMALV_RS02815, MMALV_RS06260, MMALV_RS06560, MMALV_RS07555

Subsystem: Nicotinate and nicotinamide metabolism